Histidine metabolism in Mycobacterium kansasii
Subsystem of 1768.0 (lanl/friendlyNets), a genome-scale metabolic model of Mycobacterium kansasii. It holds 11 reactions and 27 genes.
The model file names no subsystems; reactions are grouped by the subsystem or pathway that their identifiers have in BiGG, VMH, KEGG or MetaCyc, so a group may be only a fragment of its pathway.

1. 5-Amino-2-oxopentanoate:2-oxoglutarate aminotransferase, EC 2.6.1.9
   L-histidinol-phosphate + 2-Oxoglutarate <-> imidazole acetol-phosphate + L-Glutamate  (cytosol)
   Genes: (WP_042312308.1 or WP_083110385.1) and (WP_023373617.1 or WP_023371152.1)

2. 1-(5-phospho-D-ribosyl)-ATP:diphosphate phospho-alpha-D-ribosyl-transferase, EC 2.4.2.17
   ATP + PRPP -> Phosphoribosyl-ATP + PPi + H+  (cytosol)
   Genes: WP_036393190.1

3. Phosphoribosyl-ATP pyrophosphohydrolase, EC 3.6.1.31
   H2O + Phosphoribosyl-ATP -> PPi + 2 H+ + Phosphoribosyl-AMP  (cytosol)
   Genes: WP_023364701.1

4. 1-(5-phospho-D-ribosyl)-AMP 1,6-hydrolase, EC 3.5.4.19
   Phosphoribosyl-AMP + H2O <-> phosphoribosylformiminoaicar-phosphate  (cytosol)
   Genes: WP_036395351.1

5. N-(5'-Phospho-D-ribosylformimino)-5-amino-1- (5''-phospho-D-ribosyl)-4-imidazolecarboxamide ketol-isomerase, EC 5.3.1.16
   H+ + phosphoribosylformiminoaicar-phosphate <-> phosphoribulosylformimino-AICAR-phosphate  (cytosol)
   Genes: WP_023373623.1

6. Imidazole-glycerol-3-phosphate synthase, EC 2.4.2.-, 4.1.3.-, 4.3.2.10
   L-Glutamine + phosphoribulosylformimino-AICAR-phosphate -> D-erythro-imidazol-glycerol-phosphate + L-Glutamate + 2 H+ + AICAR  (cytosol)
   Genes: WP_036395352.1 or WP_023373621.1

7. D-erythro-1-(Imidazol-4-yl)glycerol 3-phosphate hydro-lyase, EC 4.2.1.19
   D-erythro-imidazol-glycerol-phosphate -> H2O + imidazole acetol-phosphate  (cytosol)
   Genes: WP_023373619.1

8. L-Histidinol-phosphate phosphohydrolase, EC 3.1.3.15
   H2O + L-histidinol-phosphate -> L-Histidinol + Phosphate  (cytosol)
   Genes: WP_023371944.1 or WP_023373625.1

9. L-Histidinol:NAD+ oxidoreductase, EC 1.1.1.23
   NAD + L-Histidinol <-> L-Histidinal + NADH + H+  (cytosol)
   Genes: WP_023373615.1

10. L-Histidinal:NAD+ oxidoreductase, EC 1.1.1.23
   H2O + NAD + L-Histidinal -> L-Histidine + NADH + 2 H+  (cytosol)
   Genes: WP_023373615.1

11. Imidazole acetaldehyde:NAD+ oxidoreductase, EC 1.2.1.3
   Imidazole acetaldehyde + H2O + NAD -> 4-Imidazoleacetate + NADH + 2 H+  (cytosol)
   Genes: WP_083128512.1 or WP_023367615.1 or WP_023368772.1 or WP_023365236.1 or WP_023369511.1 or WP_036391844.1 or WP_023368173.1 or WP_036392781.1 or WP_023369748.1 or WP_016343721.1 or WP_023370353.1 or WP_083128547.1 or WP_083128538.1